Glyoxylate and dicarboxylate metabolism in Citrobacter freundii ATCC 8090 = MTCC 1658
Subsystem of AGORA 1.03 Citrobacter freundii ATCC 8090 = MTCC 1658, a genome-scale metabolic model of Citrobacter freundii ATCC 8090 = MTCC 1658. It holds 15 reactions and 30 genes.

reaction | equation | compartment | EC | gene rule | PMID
Formate Dehydrogenase | Formate + NAD+ -> CO2 + NADH | cytosol | 1.2.1.2 | ((g.23271.CDS.996 or g.23271.CDS.901)) or ((g.23271.CDS.529 or g.23271.CDS.637 or g.23271.CDS.527 or g.23271.CDS.424)) or ((g.23271.CDS.773)) or ((g.23271.CDS.1811)) or ((g.23271.CDS.3893 or g.23271.CDS.3456 or g.23271.CDS.3228)) or ((g.23271.CDS.3871)) or ((g.23271.CDS.308 or g.23271.CDS.3947)) or ((g.23271.CDS.3137)) | -
Glycolaldehyde dehydrogenase | glycolaldehyde + H2O + NAD+ <-> glycolate + 2 H+ + NADH | cytosol | - | g.23271.CDS.3859 | -
Glycoaldehyde:CO2 ligase | CO2 + glycolaldehyde -> H+ + 3-hydroxypyruvate | cytosol | - | g.23271.CDS.3100 | -
hydroxypyruvate isomerase | 3-hydroxypyruvate <-> 2-Hydroxy-3-oxopropanoate | cytosol | 5.3.1.22 | g.23271.CDS.487 | -
tartronate semialdehyde reductase | 2-Hydroxy-3-oxopropanoate + H+ + NADH <-> D-glycerate + NAD+ | cytosol | 1.1.1, 1.1.1.60 | ((g.23271.CDS.347 or g.23271.CDS.3173)) or ((g.23271.CDS.347 or g.23271.CDS.3173)) | -
Glycerate Kinase | ATP + D-glycerate -> D-Glycerate 2-phosphate + ADP + H+ | cytosol | 2.7.1.165, 2.7.1.31 | g.23271.CDS.1974 or g.23271.CDS.2836 or g.23271.CDS.476 | -
tartronate semialdehyde reductase, NADP | 2-Hydroxy-3-oxopropanoate + H+ + NADPH -> D-glycerate + NADP+ | cytosol | - | ((g.23271.CDS.3173 or g.23271.CDS.347)) or ((g.23271.CDS.347 or g.23271.CDS.3173)) | -
Glyoxylate synthase, reversible | CoA + H+ + (S)-malate(2-) <-> Acetyl-CoA + glyoxylate + H2O | cytosol | - | g.23271.CDS.4228 | -
glyoxalate carboligase | 2 glyoxylate + H+ -> 2-Hydroxy-3-oxopropanoate + CO2 | cytosol | 4.1.1.47 | g.23271.CDS.647 | -
lacaldehyde reductase (S-propane-1,2-diol forming) | H+ + (S)-lactaldehyde + NADH <-> (S)-propane-1,2-diol + NAD+ | cytosol | 1.1.1.77 | ((g.23271.CDS.3352)) or ((g.23271.CDS.3352)) | -
Phosphoglycolate Phosphatase | 2-phosphonatoglycolate(3-) + H2O -> glycolate + phosphate | cytosol | 3.1.3.18 | g.23271.CDS.1007 | -
(R,R)-tartrate carboxy-lyase (D-glycerate-forming), irreversible | H+ + L-tartrate -> CO2 + D-glycerate | cytosol | - | (g.23271.CDS.4387) and (g.23271.CDS.4387) | -
L(+)-tartrate dehydratase | L-tartrate -> H2O + Oxaloacetate | cytosol | 4.2.1.32 | ((g.23271.CDS.1911)) or ((g.23271.CDS.1780)) | -
tartrate dehydrogenase | NAD+ + L-tartrate <-> H+ + NADH + Oxaloglycolate | cytosol | 1.1.1.93 | ((g.23271.CDS.4387) and (g.23271.CDS.4387)) or ((g.23271.CDS.4387)) | -
meso-Tartaric acid:NAD+ oxidoreductase | NAD+ + meso-Tartrate <-> H+ + NADH + Oxaloglycolate | cytosol | 1.1.1.93 | ((g.23271.CDS.4387) and (g.23271.CDS.4387)) or ((g.23271.CDS.4387)) | -